Urea cycle in Lactobacillus plantarum subsp plantarum ATCC 14917
Subsystem of AGORA2 Lactobacillus plantarum subsp plantarum ATCC 14917, a genome-scale metabolic model of Lactobacillus plantarum subsp plantarum ATCC 14917, version 2.01. It holds 5 reactions and 4 genes.
Reactions are grouped by the subsystem they have in other AGORA2 strains.

reaction | equation | compartment | EC | gene rule | PMID
ACGS: N-acetylglutamate synthase | Acetyl-CoA + L-glutamate -> N-acetyl-L-glutamate(2-) + CoA + H+ | cytoplasm | 2.3.1.1 | 525338.3.389_19_1.peg or 525338.3.389_19_1.peg | -
ACODAr: Acetylornithine deacetylase, reversible | N(2)-acetyl-L-ornithine + H2O <-> Acetate + Ornithine | cytoplasm | 3.5.1.14, 3.5.1.16 | 525338.3.391_8.peg | -
OCBT: ornithine carbamoyltransferase | Carbamoyl phosphate + Ornithine <-> L-citrulline + H+ + phosphate | cytoplasm | 2.1.3.3 | 525338.3.392_21.peg | -
AGPR: N-acetyl-g-glutamyl-phosphate reductase | 2-acetamido-5-oxopentanoate + NADP+ + phosphate <-> N-acetyl-L-gamma-glutamyl phosphate(3-) + H+ + NADPH | cytoplasm | 1.2.1.38 | 525338.3.390_5.peg | -
G5SADs: L-Glutamate 5-Semialdehyde Dehydratase (Spontaneous) | L-Glutamate 5-semialdehyde -> 1-Pyrroline-5-carboxylate + H2O + H+ | cytoplasm | - | - | -